# Exopolysaccharide biosynthesis - Paenibacillus sp. 32O-W
KEGG pathway pow00543
Organism: Paenibacillus sp. 32O-W (Prokaryotes > Bacteria > Bacilli > Paenibacillus)
Derived from the reference map by orthology, which does not show that the pathway is active here.
Class: Metabolism > Glycan biosynthesis and metabolism

## Genes
* IJ21_43460: putative acyl transferase [K03818; EC 2.3.1.-]
* IJ21_06350: UDP-phosphate N-acetylglucosaminyl 1-phosphate transferase [K02851; EC 2.7.8.33, 2.7.8.35]
* IJ21_47720: acetyltransferase [K19294]
* IJ21_24800: family 1 glycosyl transferase [K20999]
* IJ21_07240: serine acetyltransferase [K00640; EC 2.3.1.30]
